Carbapenem biosynthesis - Salmonella enterica subsp. enterica serovar Enteritidis EC20090332
KEGG pathway senv00332
Organism: Salmonella enterica subsp. enterica serovar Enteritidis EC20090332 (Prokaryotes > Bacteria > Enterobacteria > Salmonella)
The steps and any description are KEGG's general ones. This genome's genes are matched to them by orthology.
Class: Metabolism > Biosynthesis of other secondary metabolites

## Reactions
* L-Glutamate => L-Glutamyl 5-phosphate. ATP + L-Glutamate <=> ADP + L-Glutamyl 5-phosphate (R00239, EC 2.7.2.11). Catalysed by glutamate 5-kinase: AU39_01545.
* L-Glutamyl 5-phosphate => L-Glutamate 5-semialdehyde. L-Glutamate 5-semialdehyde + Orthophosphate + NADP+ <=> L-Glutamyl 5-phosphate + NADPH + H+ (R03313, EC 1.2.1.41). Catalysed by glutamate-5-semialdehyde dehydrogenase: AU39_01550.
